m9-EX_ser__L_e:14.88Context_Model (extrevaro/e-merlin): genome-scale metabolic model of Pseudomonas putida KT2440
File m9-EX_ser__L_e:14.88Context_Model.xml in the GitHub repository extrevaro/e-merlin.

The model has 1416 reactions, 2153 metabolites and 1108 genes. Metabolites by compartment: cytosol 1339, periplasm 465, extracellular space 349.
The model file names no subsystems; reactions are grouped by the subsystem or pathway that their identifiers have in BiGG, VMH, KEGG or MetaCyc, so a group may be only a fragment of its pathway.

Subsystems (reactions, genes):
- Cofactor and Prosthetic Group Biosynthesis: 130, 129
- Transport, Inner Membrane: 106, 157
- PHAs Metabolism: 104, 9
- Fatty Acid Metabolism: 98, 11
- Glycerophospholipid metabolism: 93, 21
- Cell Envelope Biosynthesis: 88, 39
- Nucleotide Salvage Pathway: 59, 42
- Alternate Carbon Metabolism: 46, 71
- Membrane Lipid Metabolism: 35, 24
- Transport, Outer Membrane Porin: 34, 12
- Arginine and proline metabolism: 29, 40
- Inorganic Ion Transport and Metabolism: 29, 59
- Exchange and demand reactions: 26, 0
- Murein Recycling: 23, 14
- Purine and Pyrimidine Biosynthesis: 19, 18
- Alternate Carbon and Nitrogen source, Amines and Polyamines Metabolism: 19, 32
- Oxidative Phosphorylation: 18, 66
- Alginate biosynthesis: 17, 5
- Valine, leucine, and isoleucine metabolism: 17, 17
- Aromatic Compounds Degradation, B Ketoadipate pathway: 16, 18
- Transport, Outer Membrane: 15, 14
- Cell Envelope Biosynthesis, Lipid A Biosynthesis: 13, 14
- Alternate Carbon and Nitrogen source, D Amino acids Metabolism: 12, 5
- Tyrosine, Tryptophan, and Phenylalanine Metabolism: 12, 16
- Threonine and Lysine Metabolism: 12, 16
- Iron uptake and metabolism: 12, 19
- Cell Envelope Biosynthesis, LPS Biosynthesis: 12, 7
- Phenylalanine, tyrosine and tryptophan biosynthesis: 11, 15
- Histidine metabolism: 11, 13
- Murein Biosynthesis: 11, 11
- Methionine Metabolism: 10, 13
- Pentose phosphate pathway: 10, 11
- Lysine metabolism: 9, 12
- Citric Acid Cycle: 9, 17
- Transport, ABC system: 9, 34
- Lipopolysaccharide Biosynthesis / Recycling: 9, 8
- Alanine and Aspartate Metabolism: 8, 13
- Glycolysis / Gluconeogenesis: 8, 14
- Starch and sucrose metabolism: 8, 6
- Cell Envelope Biosynthesis, O antigen Biosynthesis: 8, 10
- Alternate Carbon, Levulinate Metabolism: 8, 5
- Reactions with no subsystem: 7, 13
- Fatty acid activation: 7, 2
- Folate Metabolism: 7, 12
- Glycine and Serine Metabolism: 7, 10
- Cofactor and Prosthetic Group Biosynthesis,  Pyrroloquinoline quinone biosynthesis: 6, 4
- Nitrogen metabolism: 6, 5
- Transport: 6, 15
- Pyruvate metabolism: 5, 10
- Heavy Metal Tolerance: 5, 4
- Cysteine Metabolism: 5, 9
- Pyrimidine catabolism: 5, 5
- Glutamate metabolism: 5, 6
- Anaplerotic Reactions: 5, 6
- Aliphatic open-chain ketones metabolism: 5, 1
- Alternate Carbon and Nitrogen source, Dipeptide Metabolism: 5, 2
- Tyrosine metabolism: 4, 4
- Alternate Carbon and Nitrogen source, Nucleotide Metabolism: 4, 5
- Sulfur metabolism: 4, 5
- Alternate Carbon and Nitrogen source, Ectoine Metabolism: 4, 6
- Aromatic Compounds Degradation, Phenylacetyl CoA Catabolom: 4, 7
- Transport, solvent extrusion: 4, 5
- Aromatic Compounds Degradation, Nicotinic acid pathway: 4, 4
- Propanoate metabolism: 3, 3
- Biomass and maintenance functions: 3, 1
- Intracellular demand: 3, 0
- Aromatic Compounds Degradation, Gallic acid Metabolism: 3, 3
- Glyoxylate and dicarboxylate metabolism: 3, 5
- Butanoate metabolism: 3, 3
- Cofactor and Prosthetic Group Biosynthesis, FeS clusters metabolism: 3, 5
- tRNA charging: 3, 3
- Alternate Carbon and Nitrogen source, Hydroxy proline metabolism: 2, 2
- Alternate Carbon: 2, 2
- ROS Detoxification: 2, 4
- Folate biosynthesis: 2, 2
- Glyoxylate Metabolism: 2, 2
- Purine metabolism: 2, 3
- Glutathione metabolism: 2, 5
- Tryptophan metabolism: 2, 3
- Valine, leucine and isoleucine degradation: 2, 3
- Nucleotide Metabolism: 2, 2
- Inorganic polyphosphates metabolism: 2, 1
- Xenobiotic tolerance: 2, 7
- Aromatic Compounds Degradation, Toluene Pathway: 2, 2
- Other Amino Acid Metabolism: 1, 1
- Sulfite metabolism: 1, 3
- Fatty Acid Degradation: 1, 2
- Formaldehyde Metabolism: 1, 1
- Methane metabolism: 1, 8
- Glycerolipid metabolism: 1, 2
- Methylglyoxal Metabolism: 1, 1
- Heme Degradation: 1, 2
- Cofactor and Prosthetic Group Biosynthesis, Terpenoid backbone biosynthesis: 1, 1
- beta-Alanine metabolism: 1, 2
- Aromatic Acid Breakdown: 1, 1
- Porphyrin and chlorophyll metabolism: 1, 1
- Aromatic Compounds Degradation, Homogentisate pathway: 1, 2
- Amino Acid Metabolism: 1, 1
- Cofactor biosynthesis: Vitamin B12: 1, 1
- Nucleotides: 1, 2
- Aromatic Compound degradation: 1, 1
- Intracellular source/sink: 1, 0
- Cofactor and Prosthetic Group Biosynthesis, Pantothenate and CoA Biosynthesis: 1, 1
- Fructose and mannose metabolism: 1, 2
- Purine metabolism (De novo): 1, 1
- Fatty acid biosynthesis: 1, 5
- Glycine, serine and threonine metabolism: 1, 1
- Redox Metabolism: 1, 2
- Biotin metabolism: 1, 1
- Phenylalanine metabolism: 1, 3
- Alternate Carbon, Ascorbate and Aldarate Metabolism: 1, 2
- Benzoate degradation: 1, 2
- Cofactor and Prosthetic Group Biosynthesis, Thiamine Metabolism: 1, 0

Biomass reaction Biomass P putida KT2440  aa DNA RNA ATP murein FA ions soluble: 0.000223 10-Formyltetrahydrofolate [cytosol] + 0.000223 [4Fe-4S] iron-sulfur cluster [cytosol] + 0.000223 [2Fe-2S] iron-sulfur cluster [cytosol] + 0.000223 5-Methyltetrahydrofolate [cytosol] + 0.000279 Acetyl-CoA [cytosol] + 0.000223 Adenosylcobalamin [cytosol] + 0.598267 L-Alanine [cytosol] + 46.9189 ATP C10H12N5O13P3 [cytosol] + 0.000223 Chorismate [cytosol] + 0.000223 S-Adenosyl-L-methionine [cytosol] + 0.000223 Bis-molybdopterin guanine dinucleotide [cytosol] + 0.000223 Biotinyl 5 AMP C20H27N7O9PS [cytosol] + 0.004226 Chloride [cytosol] + 1.8e-05 Cardiolipin (tetratetradecanoyl, n-C14:0) [periplasm] + 0.000578 Cardiolipin (tetrahexadecanoyl, n-C16:0) [periplasm] + 0.002873 Cardiolipin (tetrahexadec-9-enoyl, n-C16:1) [periplasm] + 0.000192 Cardiolipin (tetraoctadecanoyl, n-C18:0) [periplasm] + 0.001309 Cardiolipin (tetraoctadec-11-enoyl, n-C18:1) [periplasm] + 0.354251 L-Arginine [cytosol] + 0.004226 Calcium [cytosol] + 0.158931 L-Asparagine [cytosol] + 0.000167 Coenzyme A [cytosol] + 0.002817 Co2+ [cytosol] + 0.284685 L-Aspartate [cytosol] + 0.00041 Cyclopropane phosphatidylethanolamine (dihexadec-9,10-cyclo-anoyl, n-C16:0 cyclo) [cytosol] + 0.000226 Cyclopropane phosphatidylglycerol (dihexadec-9,10-cyclo-anoyl, n-C16:0 cyclo) [cytosol] + 0.055652 L-Cysteine [cytosol] + 0.010804 DATP C10H12N5O12P3 [cytosol] + 0.159783 CTP C9H12N3O14P3 [cytosol] + 0.002817 Copper [cytosol] + 0.01721 DCTP C9H12N3O13P3 [cytosol] + 0.010854 DTTP C10H13N2O14P3 [cytosol] + 0.017423 DGTP C10H12N5O13P3 [cytosol] + 0.000223 Flavin adenine dinucleotide oxidized [cytosol] + 0.00634 Fe2+ [cytosol] + 0.00634 Iron (Fe3+) [cytosol] + 0.301809 L-Glutamate [cytosol] + 0.251507 L-Glutamine [cytosol] + 0.431309 Glycine [cytosol] + 0.158509 Potassium [cytosol] + 0.628769 L-Leucine [cytosol] + 0.000223 Reduced glutathione [cytosol] + 0.210704 GTP C10H12N5O14P3 [cytosol] + 0.000223 Lipoate (protein bound) [cytosol] + 41.3974 H2O [cytosol] + 3.1e-05 Malonyl CoA C24H33N7O19P3S [cytosol] + 0.008696 Lipopolysacharide LPS from P putida KT2440 [extracellular space] + 0.180336 L-Lysine [cytosol] + 0.000223 Heme O C49H56FeN4O5 [cytosol] + 0.122008 L-Methionine [cytosol] + 0.126289 L-Histidine [cytosol] + 0.007044 Magnesium [cytosol] + 0.002817 Nickel [cytosol] + 0.000223 5,10-Methylenetetrahydrofolate [cytosol] + 0.002817 Manganese [cytosol] + 0.002817 Molybdate [cytosol] + 0.000223 Molybdopterin guanine dinucleotide [cytosol] + 0.001979 Two linked disacharide tripeptide murein units (uncrosslinked, middle of chain) [periplasm] + 0.000326 Two disacharide linked murein units, tripeptide crosslinked tetrapeptide (A2pm->D-ala) (middle of chain) [periplasm] + 0.007917 Two linked disacharide tetrapeptide murein units (uncrosslinked, middle of chain) [periplasm] + 0.002941 Two disacharide linked murein units, tetrapeptide corsslinked tetrapeptide (A2pm->D-ala) (middle of chain) [periplasm] + 6.6e-05 Three disacharide linked murein units (tetrapeptide crosslinked tetrapeptide (A2pm->D-ala) & tetrapeptide corsslinked tetrapeptide (A2pm->D-ala)) (middle of chain) [periplasm] + 0.003522 Sodium [cytosol] + 0.001786 Nicotinamide adenine dinucleotide [cytosol] + 0.244551 L-Isoleucine [cytosol] + 4.4e-05 Nicotinamide adenine dinucleotide - reduced [cytosol] + 0.000111 Nicotinamide adenine dinucleotide phosphate [cytosol] + 0.000335 Nicotinamide adenine dinucleotide phosphate - reduced [cytosol] + 0.010567 Ammonium [cytosol] + 0.000251 Phosphatidylethanolamine (ditetradecanoyl, n-C14:0) [cytosol] + 0.007882 Phosphatidylethanolamine (dihexadecanoyl, n-C16:0) [cytosol] + 0.039155 Phosphatidylethanolamine (dihexadec-9enoyl, n-C16:1) [cytosol] + 0.002622 Phosphatidylethanolamine (dioctadecanoyl, n-C18:0) [cytosol] + 0.017845 Phosphatidylethanolamine (dioctadec-11-enoyl, n-C18:1) [cytosol] + 0.000138 Phosphatidylglycerol (ditetradecanoyl, n-C14:0) [cytosol] + 0.004354 Phosphatidylglycerol (dihexadecanoyl, n-C16:0) [cytosol] + 0.021632 Phosphatidylglycerol (dihexadec-9-enoyl, n-C16:1) [cytosol] + 0.001449 Phosphatidylglycerol (dioctadecanoyl, n-C18:0) [cytosol] + 0.000223 Reduced pyrroloquinoline-quinone [cytosol] + 0.009859 Phosphatidylglycerol (dioctadec-11-enoyl, n-C18:1) [cytosol] + 0.191038 L-Phenylalanine [cytosol] + 0.000223 Protoheme C34H30FeN4O4 [cytosol] + 0.26328 L-Proline [cytosol] + 0.003522 Sulfate [cytosol] + 0.03327 Putrescine [cytosol] + 9.8e-05 Succinyl-CoA [cytosol] + 0.000223 Pyridoxal 5'-phosphate [cytosol] + 0.000223 Pyoverdine P putida specific [extracellular space] + 0.077592 L-Tryptophan [cytosol] + 0.000223 Ubiquinol-8 [cytosol] + 0.000223 5,6,7,8-Tetrahydrofolate [cytosol] + 0.000223 Tetrahydromonapterin [cytosol] + 0.135921 L-Tyrosine [cytosol] + 0.000223 Thiamine diphosphate [cytosol] + 0.256324 L-Threonine [cytosol] + 0.000223 Riboflavin C17H20N4O6 [cytosol] + 5.5e-05 Undecaprenyl diphosphate [cytosol] + 0.301274 L-Serine [cytosol] + 0.000223 Siroheme C42H36FeN4O16 [cytosol] + 0.143215 UTP C9H11N2O15P3 [cytosol] + 0.389034 L-Valine [cytosol] + 0.002817 Zinc [cytosol] => 46.7502 ADP C10H12N5O10P2 [cytosol] + 46.7502 H+ [cytosol] + 46.7467 Phosphate [cytosol] + 0.73868 Diphosphate [cytosol]